Exchange and demand reactions in Megamonas hypermegale ART12/1
Subsystem of 657316.3 (emmamglass/PATHGENN), a genome-scale metabolic model of Megamonas hypermegale ART12/1. It holds 45 reactions.

Boundary reactions, extracellular, both ways: Co2+; L-Arginine; L-Leucine; L-Proline; Fe2+; L-Tyrosine; L-Histidine; Nicotinamide; Mn2+; PAN; K+; H2O; Thyminose; L-Isoleucine; L-Valine; BIOT; Pyridoxol; L-Tryptophan; Riboflavin; L-Lysine; Folate; Ca2+; Cl-; Mg; Na+; L-Cysteine; L-Methionine; Phosphate; L-Alanine; L-Asparagine; L-Aspartate; L-Glutamine; L-Glutamate; Glycine; L-Phenylalanine; L-Serine; L-Threonine; D-Glucose; HYXN.

Boundary reactions, cytosol, both ways: Tetrathionate; Sulfite; Oxalosuccinate; N2; 1,2-dioctadecanoyl-sn-glycerol 3-phosphate.

Boundary reactions, cytosol, leaves the system: Biomass.